Taurine and hypotaurine metabolism in an organism or community that the file does not name
Subsystem of Eremothecium_SEED_model (BioSystemsUM/merlinv4_paper), a genome-scale metabolic model of an organism or community that the file does not name. It holds 4 reactions and 6 genes.
The model file names no subsystems; reactions are grouped by the subsystem or pathway that their identifiers have in BiGG, VMH, KEGG or MetaCyc, so a group may be only a fragment of its pathway.

- H+ + L-Cysteate ⇌ CO2 + Taurine in the cytosol_0. 3 Sulfo L alanine carboxy lyase taurine forming (EC 4.1.1.-, 4.1.1.15, 4.1.1.29), encoded by maker_Scaffold_196-augustus-gene-0.105-mRNA-1.
- L-Arginine + Taurine ⇌ Ornithine + Taurocyamine in the cytosol_0. L-arginine:taurine amidinotransferase (EC 2.1.4.1), encoded by maker_Scaffold_1313-snap-gene-0.84-mRNA-1 or maker_Scaffold_528-snap-gene-0.61-mRNA-1 or genemark_Scaffold_185-abinit-gene-0.3-mRNA-1.
- O2 + 2-Oxoglutarate + Taurine → CO2 + Succinate + Sulfite + Aminoacetaldehyde in the cytosol_0. Taurine, 2-oxoglutarate:O2 oxidoreductase (sulfite-forming) (EC 1.14.11.17), encoded by maker_Scaffold_1004-snap-gene-0.58-mRNA-1.
- ATP + Acetate ⇌ ADP + Acetylphosphate in the cytosol_0. ATP:acetate phosphotransferase (EC 2.7.2.1, 2.7.2.15), encoded by maker_Scaffold_1030-augustus-gene-0.12-mRNA-1.

Genes: maker_Scaffold_196-augustus-gene-0.105-mRNA-1, maker_Scaffold_1030-augustus-gene-0.12-mRNA-1, maker_Scaffold_1313-snap-gene-0.84-mRNA-1, maker_Scaffold_528-snap-gene-0.61-mRNA-1, genemark_Scaffold_185-abinit-gene-0.3-mRNA-1, maker_Scaffold_1004-snap-gene-0.58-mRNA-1